One subsystem of Staphylococcus_warneri (ChildrenGutMicrobialGEMs), a genome-scale metabolic model of Staphylococcus warneri: 6 reactions.

1. sn-Glycero-3-phosphoethanolamine glycerophosphohydrolase, EC 3.1.4.2
   H2O + Glycerophosphoethanolamine ⇌ Glycerol-3-phosphate + Aminoethanol  (cytosol)

2. sn-Glycerol-3-phosphate:(acceptor) 2-oxidoreductase, EC 1.1.5.3
   Glycerol-3-phosphate + FAD ⇌ Glycerone-phosphate + FADH2  (cytosol)

3. sn-Glycerol-3-phosphate:NADP+ 2-oxidoreductase, EC 1.1.1.261
   Glycerol-3-phosphate + NADP ⇌ H+ + NADPH + Glycerone-phosphate  (cytosol)

4. sn-Glycerol-3-phosphate:NAD+ 2-oxidoreductase, EC 1.1.1.261
   NAD + Glycerol-3-phosphate ⇌ H+ + NADH + Glycerone-phosphate  (cytosol)

5. CTP:sn-glycerol-3-phosphate cytidylyltransferase, EC 2.7.7.39
   Glycerol-3-phosphate + CTP ⇌ PPi + CDPglycerol  (cytosol)

6. sn-Glycero-3-phosphocholine glycerophosphohydrolase, EC 3.1.4.2
   H2O + Glycerophosphocholine → Glycerol-3-phosphate + Choline  (cytosol)

Subsystem: Glycerophospholipid metabolism